Nitrogen metabolism in an organism or community that the file does not name
Subsystem of NT5008 (franciscozorrilla/melanie_screen_GEMs), a genome-scale metabolic model of an organism or community that the file does not name. It holds 6 reactions and 5 genes.
The model file names no subsystems; reactions are grouped by the subsystem or pathway that their identifiers have in BiGG, VMH, KEGG or MetaCyc, so a group may be only a fragment of its pathway.

1. Carbamate kinase (CBMKr), EC 2.7.2.2
   ATP + CO2 + Ammonium <=> ADP + Carbamoyl phosphate + 2 H+  (cytosol)
   Genes: NZ_AAXG02000010_1_62

2. Nitrate reductase (Ubiquinol-8) (NO3R1bpp)
   Ubiquinol-8 [cytosol] + Nitrate [periplasm] => Ubiquinone-8 [cytosol] + H2O [periplasm] + Nitrite [periplasm]
   Genes: NZ_AAXG02000045_1_37

3. Nitric oxide reductase (rubredoxin) (NORRDX)
   2 H+ + 2 Nitric oxide + 2 Rubredoxin reduced => H2O + Nitrous oxide + 2 Rubredoxin oxidized  (cytosol)
   Genes: NZ_AAXG02000006_1_53 or NZ_AAXG02000015_1_24

4. Nitrous oxide reductase (nadh) (N2OR), EC 1.7.99.6
   H+ + Nitrous oxide + NADH => H2O + NAD+ + Nitrogen  (cytosol)

5. Nitrite reductase (NADH) (NTRIRx)
   4 H+ + 3 NADH + Nitrite => H2O + 3 NAD+ + Ammonium hydroxide  (cytosol)
   Genes: NZ_AAXG02000047_1_51

6. Nitrite reductase (NADPH) (NTRIRy), EC 1.7.1.4
   4 H+ + 3 NADPH + Nitrite => H2O + 3 NADP+ + Ammonium hydroxide  (cytosol)
   Genes: NZ_AAXG02000047_1_51

Genes: NZ_AAXG02000010_1_62, NZ_AAXG02000045_1_37, NZ_AAXG02000006_1_53, NZ_AAXG02000015_1_24, NZ_AAXG02000047_1_51